Path2Models BMID000000142101: Pyrimidine metabolism
Organism: Chlamydia psittaci 01DC11
31 reactions and 25 genes.
The model assigns no subsystems; reactions are grouped by the KEGG pathway of their KEGG reaction, so a group may be only a fragment of its pathway. Arrows are two-way because the pipeline did not curate directions.

reaction | equation | compartment | EC | gene rule | PMID
ATP:UMP phosphotransferase | UDP + ADP <-> ATP + UMP(2-) | intracellular | 2.7.4.14, 2.7.4.22, 2.7.4.25, 2.7.4.4 | CPS0A_0055 or CPS0A_0202 | -
Uridine 5'-monophosphate phosphohydrolase | H2O + UMP(2-) <-> uridine + phosphate | intracellular | 3.1.3.1, 3.1.3.2, 3.1.3.25, 3.1.3.31, 3.1.3.5, 3.1.4.16 | CPS0A_0570 | -
Uridine triphosphate pyrophosphohydrolase | H(+) + diphosphate(3-) + UMP(2-) <-> UTP (3-) + H2O | intracellular | 3.1.3.31, 3.1.4.1, 3.6.1.19, 3.6.1.23, 3.6.1.8, 3.6.1.9 | CPS0A_1064 | -
UTP:RNA uridylyltransferase | diphosphate(3-) + A 3'-phosphopolynucleotide <-> UTP (3-) + A 3'-phosphopolynucleotide | intracellular | 2.7.7.48, 2.7.7.52, 2.7.7.6 | CPS0A_0131 or CPS0A_0751 or CPS0A_0752 | -
polyribonucleotide:phosphate uridylyltransferase | UDP + A 3'-phosphopolynucleotide <-> A 3'-phosphopolynucleotide + phosphate | intracellular | 2.7.7.8 | CPS0A_0827 | -
CTP:RNA cytidylyltransferase (DNA-directed) | A 3'-phosphopolynucleotide + CTP(3-) <-> diphosphate(3-) + A 3'-phosphopolynucleotide | intracellular | 2.7.7.48, 2.7.7.6 | CPS0A_0131 or CPS0A_0751 or CPS0A_0752 | -
polyribonucleotide:phosphate cytidylyltransferase | CDP + A 3'-phosphopolynucleotide <-> A 3'-phosphopolynucleotide + phosphate | intracellular | 2.7.7.8 | CPS0A_0827 | -
Orotidine-5'-phosphate:diphosphate phospho-alpha-D-ribosyl-transferase | orotate + 5-phosphoribosyl diphosphate <-> diphosphate(3-) + orotidine 5'-phosphate(3-) | intracellular | 2.4.2.10 | CPS0A_0153 | -
Deoxycytidine triphosphate:DNA deoxynucleotidyltransferase (DNA-directed) | diphosphate(3-) + DNA <-> dCTP(3-) + DNA | intracellular | 2.7.7.7 | CPS0A_0087 or CPS0A_0101 or CPS0A_0148 or CPS0A_0370 or CPS0A_0422 or CPS0A_0454 or CPS0A_0491 or CPS0A_0557 | -
ATP:dCDP phosphotransferase | H(+) + ATP + dCDP <-> dCTP(3-) + ADP | intracellular | 2.7.4.6 | CPS0A_0139 | -
dCTP aminohydrolase | H(+) + H2O + dCTP(3-) <-> NH4(+) + dUTP(3-) | intracellular | 3.5.4.13, 3.5.4.14 | CPS0A_0445 | -
dUTP nucleotidohydrolase | H2O + dUTP(3-) <-> H(+) + diphosphate(3-) + dUMP | intracellular | 3.6.1.19, 3.6.1.23 | CPS0A_0382 or CPS0A_1064 | -
ATP:dUMP phosphotransferase | dUDP + ADP <-> dUMP + ATP | intracellular | 2.7.4.14, 2.7.4.22, 2.7.4.25, 2.7.4.4, 2.7.4.9, 2.7.4.- | CPS0A_0556 | -
deoxythymidine triphosphate:DNA deoxynucleotidyltransferase (DNA-directed) | diphosphate(3-) + DNA <-> dTTP(3-) + DNA | intracellular | 2.7.7.7 | CPS0A_0087 or CPS0A_0101 or CPS0A_0148 or CPS0A_0370 or CPS0A_0422 or CPS0A_0454 or CPS0A_0491 or CPS0A_0557 | -
ATP:dTDP phosphotransferase | H(+) + dTDP + ATP <-> dTTP(3-) + ADP | intracellular | 2.7.4.6 | CPS0A_0139 | -
ATP:dUDP phosphotransferase | H(+) + ATP + dUDP <-> dUTP(3-) + ADP | intracellular | 2.7.4.6 | CPS0A_0139 | -
CTP aminohydrolase | H(+) + H2O + CTP(3-) <-> UTP (3-) + NH4(+) | intracellular | 3.5.4.13 | CPS0A_0445 | -
UTP:ammonia ligase (ADP-forming) | 2 H(+) + CTP(3-) + ADP + phosphate <-> UTP (3-) + NH4(+) + ATP | intracellular | 6.3.4.2 | CPS0A_0646 | -
ATP:UDP phosphotransferase | H(+) + UDP + ATP <-> UTP (3-) + ADP | intracellular | 2.7.4.6 | CPS0A_0139 | -
UTP:L-glutamine amido-ligase (ADP-forming) | 2 H(+) + CTP(3-) + ADP + L-glutamate + phosphate <-> UTP (3-) + H2O + ATP + L-glutamine zwitterion | intracellular | 6.3.4.2 | CPS0A_0646 | -
ATP:CDP phosphotransferase | H(+) + CDP + ATP <-> CTP(3-) + ADP | intracellular | 2.7.4.3, 2.7.4.6 | CPS0A_0139 | -
ATP:CMP phosphotransferase | CDP + ADP <-> ATP + CMP | intracellular | 2.7.4.14, 2.7.4.25, 2.7.4.3 | CPS0A_0202 | -
Cytidine-5'-monophosphate phosphohydrolase | H2O + CMP <-> cytidine + phosphate | intracellular | 3.1.3.1, 3.1.3.2, 3.1.3.5 | CPS0A_0570 | -
ATP:dTMP phosphotransferase | dTDP + ADP <-> dTMP + ATP | intracellular | 2.7.4.12, 2.7.4.9 | CPS0A_0556 | -
Thymidylate 5'-phosphohydrolase | H2O + dTMP <-> thymidine + phosphate | intracellular | 3.1.3.35, 3.1.3.5 | CPS0A_0570 | -
2'-Deoxyuridine 5'-diphosphate:oxidized-thioredoxin 2'-oxidoreductase | thioredoxin + UDP <-> thioredoxin disulfide + H2O + dUDP | intracellular | 1.17.4.1 | CPS0A_0843 or CPS0A_0844 | -
NADPH:oxidized-thioredoxin oxidoreductase | H(+) + thioredoxin disulfide + NADPH <-> thioredoxin + NADP(+) | intracellular | 1.6.4.5, 1.8.1.9 | CPS0A_0514 | -
2'-Deoxycytidine diphosphate:oxidized-thioredoxin 2'-oxidoreductase | thioredoxin + CDP <-> thioredoxin disulfide + H2O + dCDP | intracellular | 1.17.4.1 | CPS0A_0843 or CPS0A_0844 | -
ATP:dCMP phosphotransferase | dCDP + ADP <-> dCMP(2-) + ATP | intracellular | 2.7.4.14, 2.7.4.25, 2.7.4.- | CPS0A_0202 | -
2'-Deoxycytidine 5'-monophosphate phosphohydrolase | H2O + dCMP(2-) <-> 2'-deoxycytidine + phosphate | intracellular | 3.1.3.-, 3.1.3.5 | CPS0A_0570 | -
dCDP nucleotidohydrolase | H2O + dCDP <-> H(+) + dCMP(2-) + phosphate | intracellular | 3.6.1.12, 3.6.1.15, 3.6.1.19, 3.6.1.6, 3.6.1.9 | CPS0A_0202 | -